One subsystem of Path2Models BMID000000141681, a genome-scale metabolic model of Thermoanaerobacterium xylanolyticum (strain ATCC 49914 / DSM 7097 / LX-11): 23 reactions and 24 genes.
The model assigns no subsystems; reactions are grouped by the KEGG pathway of their KEGG reaction, so a group may be only a fragment of its pathway. Arrows are two-way because the pipeline did not curate directions.

reaction | equation | compartment | EC | gene rule | PMID
D-fructose-1,6-bisphosphate D-glyceraldehyde-3-phosphate-lyase (glycerone-phosphate-forming) | D-fructofuranose 1,6-bisphosphate(4-) <=> D-glyceraldehyde 3-phosphate + glycerone phosphate | intracellular | 4.1.2.13 | Thexy_2204 | -
D-glyceraldehyde-3-phosphate aldose-ketose-isomerase | glycerone phosphate <=> D-glyceraldehyde 3-phosphate | intracellular | 5.3.1.1 | Thexy_0816 | -
D-Fructose 1-phosphate D-glyceraldehyde-3-phosphate-lyase | D-glyceraldehyde + glycerone phosphate <=> D-fructofuranose 1-phosphate(2-) | intracellular | 4.1.2.13 | Thexy_2204 | -
Protein-N(pai)-phosphohistidine:sugar N(pai)-phosphotransferase | 2 H(+) + Protein histidine + D-fructofuranose 1-phosphate(2-) <=> beta-D-fructofuranose + Protein N(pi)-phospho-L-histidine | intracellular | 2.7.1.69 | Thexy_0292 or Thexy_2227 | -
Protein-N(pai)-phosphohistidine:sugar N(pai)-phosphotransferase | 2 H(+) + Protein histidine + D-sorbitol-6-phosphate <=> D-mannitol + Protein N(pi)-phospho-L-histidine | intracellular | 2.7.1.69 | Thexy_0942 or Thexy_0944 | -
Protein-N(pai)-phosphohistidine:sugar N(pai)-phosphotransferase | 2 H(+) + D-mannopyranose 6-phosphate(2-) + Protein histidine <=> D-mannopyranose + Protein N(pi)-phospho-L-histidine | intracellular | 2.7.1.69 | Thexy_0796 or Thexy_0797 or Thexy_0798 | -
ATP:D-mannose 6-phosphotransferase | H(+) + D-mannopyranose 6-phosphate(2-) + ADP <=> D-mannopyranose + ATP | intracellular | 2.7.1.1, 2.7.1.7 | Thexy_0796 or Thexy_0797 or Thexy_0798 | -
alpha-D-Glucose aldose-ketose-isomerase | alpha-D-glucose <=> beta-D-fructofuranose | intracellular | 5.3.1.5 | Thexy_2149 | -
ATP:D-fructose 6-phosphotransferase | H(+) + ADP + beta-D-fructofuranose 6-phosphate(2-) <=> beta-D-fructofuranose + ATP | intracellular | 2.7.1.1, 2.7.1.4 | Thexy_0937 or Thexy_0938 | -
ATP:D-fructose 1-phosphotransferase | H(+) + ADP + D-fructofuranose 1-phosphate(2-) <=> beta-D-fructofuranose + ATP | intracellular | 2.7.1.3 | Thexy_0292 or Thexy_2227 | -
ATP:D-fructose-1-phosphate 6-phosphotransferase | H(+) + D-fructofuranose 1,6-bisphosphate(4-) + ADP <=> ATP + D-fructofuranose 1-phosphate(2-) | intracellular | 2.7.1.56 | Thexy_2229 | -
L-Fuculose-1-phosphate lactaldehyde-lyase | (S)-lactaldehyde + glycerone phosphate <=> L-fuculose 1-phosphate(2-) | intracellular | 4.1.2.17 | Thexy_2102 | -
ATP:D-fructose-6-phosphate 1-phosphotransferase | H(+) + D-fructofuranose 1,6-bisphosphate(4-) + ADP <=> ATP + beta-D-fructofuranose 6-phosphate(2-) | intracellular | 2.7.1.11 | Thexy_0634 or Thexy_0959 | -
D-Mannitol-1-phosphate:NAD+ 5-oxidoreductase | H(+) + NADH(2-) + beta-D-fructofuranose 6-phosphate(2-) <=> NAD(+) + D-sorbitol-6-phosphate | intracellular | 1.1.1.140, 1.1.1.17 | Thexy_0945 | -
D-mannose-6-phosphate aldose-ketose-isomerase | beta-D-fructofuranose 6-phosphate(2-) <=> D-mannopyranose 6-phosphate(2-) | intracellular | 5.3.1.8 | Thexy_0829 | -
D-mannose 6-phosphate 1,6-phosphomutase | alpha-D-mannose 1-phosphate(2-) <=> D-mannopyranose 6-phosphate(2-) | intracellular | 5.4.2.8 | Thexy_0458 or Thexy_1711 | -
D-Fructose-1,6-bisphosphate 1-phosphohydrolase | H2O + D-fructofuranose 1,6-bisphosphate(4-) <=> beta-D-fructofuranose 6-phosphate(2-) + phosphate | intracellular | 3.1.3.11 | Thexy_0634 or Thexy_0959 | -
diphosphate:D-fructose-6-phosphate 1-phosphotransferase | H(+) + D-fructofuranose 1,6-bisphosphate(4-) + phosphate <=> diphosphate(3-) + beta-D-fructofuranose 6-phosphate(2-) | intracellular | 2.7.1.90 | Thexy_0634 or Thexy_0959 | -
GTP:alpha-D-mannose-1-phosphate guanylyltransferase | H(+) + GTP + alpha-D-mannose 1-phosphate(2-) <=> diphosphate(3-) + GDP-alpha-D-mannose | intracellular | 2.7.7.13 | Thexy_0058 or Thexy_0458 | -
GDP:D-mannose-1-phosphate guanylyltransferase | H(+) + GDP-alpha-D-mannose + phosphate <=> H(+) + GDP(2-) + alpha-D-mannose 1-phosphate(2-) | intracellular | 2.7.7.22 | Thexy_0058 or Thexy_0458 | -
ATP:L-rhamnulose 1-phosphotransferase | H(+) + L-rhamnulose 1-phosphate(2-) + ADP <=> L-rhamnulose + ATP | intracellular | 2.7.1.5 | Thexy_2083 | -
L-Rhamnose ketol-isomerase | L-rhamnulose <=> L-rhamnopyranose | intracellular | 5.3.1.14 | Thexy_2084 | -
R03234 | H(+) + NADPH + L-sorbose 1-phosphate <=> D-glucitol 6-phosphate + NADP(+) | intracellular | 1.1.1.- | Thexy_2157 | -

Subsystem: Fructose and mannose metabolism